# Cardiolipin Biosynthesis CL(14:0/15:0/i-15:0/i-17:0) (SMP0273956)

Organism: Mus musculus
Category: Metabolite Pathway / Metabolic

## Summary
Cardiolipin (CL) is an important component of the inner mitochondrial membrane where it constitutes about 20% of the total lipid composition. It is essential for the optimal function of numerous enzymes that are involved in mitochondrial energy metabolism (Wikipedia). Cardiolipin biosynthesis occurs mainly in the mitochondria, but there also exists an alternative synthesis route for CDP-diacylglycerol that takes place in the endoplasmic reticulum. This second route may supplement this pathway. All membrane-localized enzymes are coloured dark green in the image. First, dihydroxyacetone phosphate (or glycerone phosphate) from glycolysis is used by the cytosolic enzyme glycerol-3-phosphate dehydrogenase [NAD(+)] to synthesize sn-glycerol 3-phosphate. Second, the mitochondrial outer membrane enzyme glycerol-3-phosphate acyltransferase esterifies an acyl-group to the sn-1 position of sn-glycerol 3-phosphate to form 1-acyl-sn-glycerol 3-phosphate (lysophosphatidic acid or LPA). Third, the enzyme 1-acyl-sn-glycerol-3-phosphate acyltransferase converts LPA into phosphatidic acid (PA or 1,2-diacyl-sn-glycerol 3-phosphate) by esterifying an acyl-group to the sn-2 position of the glycerol backbone. PA is then transferred to the inner mitochondrial membrane to continue cardiolipin synthesis. Fourth, magnesium-dependent phosphatidate cytidylyltransferase catalyzes the conversion of PA into CDP-diacylglycerol. Fifth, CDP-diacylglycerol--glycerol-3-phosphate 3-phosphatidyltransferase synthesizes phosphatidylglycerophosphate (PGP). Sixth, phosphatidylglycerophosphatase and protein-tyrosine phosphatase dephosphorylates PGP to form phosphatidylglycerol (PG). Last, cardiolipin synthase catalyzes the synthesis of cardiolipin by transferring a phosphatidyl group from a second CDP-diacylglycerol to PG. It requires a divalent metal cation cofactor.

## References
PMID 3027100, PMID 3755721, PMID 3015943, PMID 1721057, PMID 16682971, PMID 16141072